Path2Models BMID000000141772: Peptidoglycan biosynthesis
Organism: Escherichia coli O45:K1 (strain S88 / ExPEC)
14 reactions and 25 genes.
The model assigns no subsystems; reactions are grouped by the KEGG pathway of their KEGG reaction, so a group may be only a fragment of its pathway. Arrows are two-way because the pipeline did not curate directions.

reaction | equation | compartment | EC | gene rule | PMID
UDP-N-acetylmuramoyl-L-alanyl-D-glutamyl-meso-2,6-diaminoheptanedioate:D-alanyl-D-alanine ligase(ADP-forming) | H(+) + UDP-N-acetylmuramoyl-L-alanyl-D-glutamyl-6-carboxy-L-lysyl-D-alanyl-D-alanine + ADP + phosphate <-> UDP-N-acetylmuramoyl-L-alanyl-D-gamma-glutamyl-meso-2,6-diaminoheptanedioate(4-) + ATP + D-alanyl-D-alanine | intracellular | 6.3.2.10, 6.3.2.15 | ECS88_0089 or MetaCyc_GJWP_92_MONOMER | -
D-alanine:D-alanine ligase (ADP-forming) | H(+) + D-alanyl-D-alanine + ADP + phosphate <-> 2 D-alanine zwitterion + ATP | intracellular | 6.3.2.4 | ECS88_0095 or ECS88_0375 or MetaCyc_GJWP_98_MONOMER or MetaCyc_GJWP_370_MONOMER | -
UDP-N-acetylmuramoyl-L-alanyl-D-glutamyl-L-lysine:alanyl-D-alanine ligase (ADP-forming) | H(+) + ADP + UDP-N-acetyl-alpha-D-muramoyl-L-alanyl-gamma-D-glutamyl-L-lysyl-D-alanyl-D-alanine + phosphate <-> ATP + D-alanyl-D-alanine + UDP-N-acetylmuramoyl-L-alanyl-D-gamma-glutamyl-L-lysine(3-) | intracellular | 6.3.2.10 | ECS88_0089 | -
UDP-N-acetylmuramoyl-L-alanyl-D-glutamate:(L)-meso-2,6-diaminoheptanedioate gamma-ligase (ADP-forming) | H(+) + UDP-N-acetylmuramoyl-L-alanyl-D-gamma-glutamyl-meso-2,6-diaminoheptanedioate(4-) + ADP + phosphate <-> ATP + meso-2,6-diaminopimelic acid dizwitterion + UDP-N-acetylmuramoyl-L-alanyl-D-glutamate(4-) | intracellular | 6.3.2.13 | ECS88_0088 or MetaCyc_GJWP_91_MONOMER | -
UDP-N-acetylmuramoyl-L-alanine:D-glutamate ligase(ADP-forming) | H(+) + ADP + phosphate + UDP-N-acetylmuramoyl-L-alanyl-D-glutamate(4-) <-> UDP-N-acetylmuramoyl-L-alaninate(3-) + ATP + D-glutamate | intracellular | 6.3.2.9 | ECS88_0091 or MetaCyc_GJWP_94_MONOMER | -
UDP-N-acetylmuramate:L-alanine ligase (ADP-forming) | H(+) + UDP-N-acetylmuramoyl-L-alaninate(3-) + ADP + phosphate <-> ATP + L-alanine zwitterion + UDP-N-acetyl-alpha-D-muramate | intracellular | 6.3.2.8 | ECS88_0094 or MetaCyc_GJWP_97_MONOMER | -
UDP-N-acetylmuramate:NADP+ oxidoreductase | H(+) + NADH(2-) + UDP-N-acetyl-3-O-(1-carboxylatovinyl)-alpha-D-glucosamine <-> UDP-N-acetyl-alpha-D-muramate + NAD(+) | intracellular | 1.1.1.158 | ECS88_4436 | -
UDP-N-acetylmuramate:NADP+ oxidoreductase | H(+) + UDP-N-acetyl-3-O-(1-carboxylatovinyl)-alpha-D-glucosamine + NADPH <-> NADP(+) + UDP-N-acetyl-alpha-D-muramate | intracellular | 1.1.1.158 | ECS88_4436 or MetaCyc_GJWP_4410_MONOMER | -
undecaprenyl-diphosphate phosphohydrolase | H2O + Undecaprenyl diphosphate <-> H(+) + ditrans,octacis-undecaprenyl phosphate + phosphate | intracellular | 3.6.1.27 | ECS88_3455 or MetaCyc_GJWP_863_MONOMER or MetaCyc_GJWP_1691_MONOMER or MetaCyc_GJWP_2315_MONOMER or MetaCyc_GJWP_3441_MONOMER | -
UDPMurAc(oyl-L-Ala-D-gamma-Glu-L-Lys-D-Ala-D-Ala):undecaprenyl-phosphate phospho-N-acetylmuramoyl-pentapeptide-transferase | undecaprenyldiphosphonato-N-acetylmuramoyl-L-alanyl-D-gamma-glutamyl-L-lysyl-D-alanyl-D-alanine + UMP(2-) <-> UDP-N-acetyl-alpha-D-muramoyl-L-alanyl-gamma-D-glutamyl-L-lysyl-D-alanyl-D-alanine + ditrans,octacis-undecaprenyl phosphate | intracellular | 2.7.8.13 | ECS88_0090 | -
UDP-N-acetylmuramoyl-L-alanyl-gamma-D-glutamyl-meso-2,6-diaminopimeloyl-D-alanyl-D-alanine:undecaprenyl-phosphate phospho-N-acetylmuramoyl-pentapeptide-transferase | UDP-N-acetylmuramoyl-L-alanyl-D-glutamyl-6-carboxy-L-lysyl-D-alanyl-D-alanine + ditrans,octacis-undecaprenyl phosphate <-> N-acetylmuramoyl-L-alanyl-D-glutamyl-meso-2,6-diaminopimelyl-D-alanyl-D-alanine-diphosphoundecaprenol + UMP(2-) | intracellular | 2.7.8.13 | ECS88_0090 or MetaCyc_GJWP_93_MONOMER | -
UDP-N-acetyl-D-glucosamine:undecaprenyl-diphospho-N-acetylmuramoyl-L-alanyl-gamma-D-glutamyl-meso-2,6-diaminopimeloyl-D-alanyl-D-alanine 4-beta-N-acetylglucosaminlytransferase | H(+) + N-acetylmuramoyl-L-alanyl-D-glutamyl-meso-2,6-diaminopimelyl-D-alanyl-D-alanine-diphosphoundecaprenyl-N-acetylglucosamine + UDP <-> N-acetylmuramoyl-L-alanyl-D-glutamyl-meso-2,6-diaminopimelyl-D-alanyl-D-alanine-diphosphoundecaprenol + UDP-N-acetyl-alpha-D-glucosamine(2-) | intracellular | 2.4.1.227 | ECS88_0093 or MetaCyc_GJWP_96_MONOMER | -
Phosphoenolpyruvate:UDP-N-acetyl-D-glucosamine 1-carboxyvinyl-transferase | UDP-N-acetyl-alpha-D-glucosamine(2-) + phosphoenolpyruvate <-> UDP-N-acetyl-3-O-(1-carboxylatovinyl)-alpha-D-glucosamine + phosphate | intracellular | 2.5.1.7 | ECS88_3571 or MetaCyc_GJWP_3562_MONOMER | -
UDP-N-acetyl-D-glucosamine:N-acetyl-alpha-D-muramyl(oyl-L-Ala-gamma-D-Glu-L-Lys-D-Ala-D-Ala)-diphosphoundecaprenol 4-beta-N-acetylglucosaminlytransferase | H(+) + undecaprenyldiphosphonato-N-acetyl-(N-acetylglucosaminyl)muramoyl-L-alanyl-gamma-D-glutamyl-L-lysyl-D-alanyl-D-alanine + UDP <-> undecaprenyldiphosphonato-N-acetylmuramoyl-L-alanyl-D-gamma-glutamyl-L-lysyl-D-alanyl-D-alanine + UDP-N-acetyl-alpha-D-glucosamine(2-) | intracellular | 2.4.1.227 | ECS88_0093 or MetaCyc_GJWP_96_MONOMER | -

Genes: ECS88_0089, MetaCyc_GJWP_92_MONOMER, ECS88_0088, MetaCyc_GJWP_91_MONOMER, ECS88_0094, MetaCyc_GJWP_97_MONOMER, ECS88_0091, MetaCyc_GJWP_94_MONOMER, ECS88_0095, ECS88_0375, MetaCyc_GJWP_98_MONOMER, MetaCyc_GJWP_370_MONOMER, ECS88_3571, MetaCyc_GJWP_3562_MONOMER, ECS88_4436, MetaCyc_GJWP_4410_MONOMER, ECS88_3455, MetaCyc_GJWP_863_MONOMER, MetaCyc_GJWP_1691_MONOMER, MetaCyc_GJWP_2315_MONOMER, MetaCyc_GJWP_3441_MONOMER, ECS88_0093, MetaCyc_GJWP_96_MONOMER, ECS88_0090, MetaCyc_GJWP_93_MONOMER